Transport, extracellular in an organism or community that the file does not name (part 1 of 16)
Subsystem of RECON4_modified (SysBioChalmers/EnzymeConstrained_humanModels), a genome-scale metabolic model of an organism or community that the file does not name. It holds 3223 reactions and 376 genes.

1. HMR_0029
   activation-ppara [cytosol] → activation-ppara [extracellular]
   Genes: ABCB4 or APOA5 or APOA1 or CTGF or CD36 or AGT or APOA2 or ABCA1 or ANGPTL4

2. HMR_1857
   2 ATP [peroxisome] + 2 H2O [peroxisome] + taurocholate [peroxisome] → 2 ADP [peroxisome] + 2 Pi [peroxisome] + taurocholate [extracellular]

3. HMR_1855
   Na+ [extracellular] + taurocholate [extracellular] → Na+ [cytosol] + taurocholate [cytosol]

4. HMR_1856
   2 ATP [cytosol] + 2 H2O [cytosol] + taurocholate [cytosol] → 2 ADP [cytosol] + 2 Pi [cytosol] + taurocholate [extracellular]

5. HMR_1878
   HCO3- [cytosol] + taurocholate [extracellular] → HCO3- [extracellular] + taurocholate [cytosol]
   Genes: SLCO1A2 or SLCO4A1 or SLCO1B3 or SLCO1B1

6. HMR_1898
   glutathionyl-leukotriene C4 [cytosol] + HCO3- [cytosol] + noradrenaline [extracellular] ⇌ glutathionyl-leukotriene C4 [extracellular] + HCO3- [extracellular] + noradrenaline [cytosol]
   Genes: SLC7A9 or SLCO1A2 or SLCO1B3

7. HMR_1901
   glutathionyl-leukotriene C4 [cytosol] + HCO3- [cytosol] + serotonin [extracellular] ⇌ glutathionyl-leukotriene C4 [extracellular] + HCO3- [extracellular] + serotonin [cytosol]
   Genes: SLC7A9 or SLCO1A2 or SLCO1B3

8. HMR_1904
   acetylcholine [extracellular] + glutathionyl-leukotriene C4 [cytosol] + HCO3- [cytosol] ⇌ acetylcholine [cytosol] + glutathionyl-leukotriene C4 [extracellular] + HCO3- [extracellular]
   Genes: SLC7A9 or SLCO1A2 or SLCO1B3

9. HMR_1905
   acetylcholine [extracellular] + HCO3- [cytosol] + S-glutathionyl-2-4-dinitrobenzene [cytosol] ⇌ acetylcholine [cytosol] + HCO3- [extracellular] + S-glutathionyl-2-4-dinitrobenzene [extracellular]
   Genes: SLC7A9 or SLCO1A2 or SLCO1B3

10. HMR_1906
   acetylcholine [extracellular] + HCO3- [cytosol] + S-glutathionyl-ethacrynic acid [cytosol] ⇌ acetylcholine [cytosol] + HCO3- [extracellular] + S-glutathionyl-ethacrynic acid [extracellular]
   Genes: SLC7A9 or SLCO1A2 or SLCO1B3

11. HMR_6216
   acetylcholine [extracellular] + GSH [cytosol] + HCO3- [cytosol] ⇌ acetylcholine [cytosol] + GSH [extracellular] + HCO3- [extracellular]
   Genes: SLCO1A2

12. HMR_6245
   acetylcholine [cytosol] ⇌ acetylcholine [extracellular]
   Genes: SLC22A2 or SLC22A3 or SLC22A1

13. Major Facilitator (Mfs) Tcdb:2.A.1.19.1
   acetylcholine [extracellular] ⇌ acetylcholine [cytosol]
   Genes: SLC22A1
   Evidence: PMID 12883891

14. HMR_7681
   3 acetylcholine [cytosol] + 2 ATP [cytosol] + 2 H2O [cytosol] → 3 acetylcholine [extracellular] + 2 ADP [cytosol] + 2 Pi [cytosol]
   Genes: SLC18A3

15. Acetylcholine Secretion via Secretory Vesicle (ATP Driven)
   acetylcholine [cytosol] + ATP [cytosol] + H2O [cytosol] → acetylcholine [extracellular] + ADP [cytosol] + H+ [cytosol] + Pi [cytosol]
   Genes: SLC18A3
   Evidence: PMID 12827358, 15383652

16. Resistance-Nodulation-Cell Division (Rnd) Tcdb:2.A.60.1.14
   acetylcholine [cytosol] + glutathionyl-leukotriene C4 [extracellular] + HCO3- [extracellular] → acetylcholine [extracellular] + glutathionyl-leukotriene C4 [cytosol] + HCO3- [cytosol]
   Genes: SLCO1A2
   Evidence: PMID 14579113

17. HMR_1907
   dopamine [extracellular] + glutathionyl-leukotriene C4 [cytosol] + HCO3- [cytosol] ⇌ dopamine [cytosol] + glutathionyl-leukotriene C4 [extracellular] + HCO3- [extracellular]
   Genes: SLC7A9 or SLCO1A2 or SLCO1B3

18. HMR_1908
   dopamine [extracellular] + HCO3- [cytosol] + S-glutathionyl-2-4-dinitrobenzene [cytosol] ⇌ dopamine [cytosol] + HCO3- [extracellular] + S-glutathionyl-2-4-dinitrobenzene [extracellular]
   Genes: SLC7A9 or SLCO1A2 or SLCO1B3

19. HMR_1909
   dopamine [extracellular] + HCO3- [cytosol] + S-glutathionyl-ethacrynic acid [cytosol] ⇌ dopamine [cytosol] + HCO3- [extracellular] + S-glutathionyl-ethacrynic acid [extracellular]
   Genes: SLC7A9 or SLCO1A2 or SLCO1B3

20. HMR_6217
   dopamine [extracellular] + GSH [cytosol] + HCO3- [cytosol] ⇌ dopamine [cytosol] + GSH [extracellular] + HCO3- [extracellular]
   Genes: SLCO1A2

21. HMR_6732
   dopamine [cytosol] ⇌ dopamine [extracellular]
   Genes: SLC22A2 or SLC22A3 or SLC29A4 or SLC22A1

22. HMR_6733
   dopamine [extracellular] + 2 Na+ [extracellular] → dopamine [cytosol] + 2 Na+ [cytosol]
   Genes: SLC6A2 or SLC6A3

23. HMR_7636
   2 ATP [cytosol] + 3 dopamine [cytosol] + 2 H2O [cytosol] → 2 ADP [cytosol] + 3 dopamine [extracellular] + 2 Pi [cytosol]
   Genes: SLC18A1 or SLC18A2

24. HMR 9614
   dopamine [extracellular] + Na+ [extracellular] → dopamine [cytosol] + Na+ [cytosol]
   Genes: SLC6A3

25. Transport of Dopamine via Uniport, EC 1.14.18.1
   dopamine [extracellular] ⇌ dopamine [cytosol]
   Genes: SLC22A2 or SLC22A3 or SLC22A5
   Evidence: PMID 12883891

26. Secretion of Dopamine via Secretory Vesicle (ATP Driven), EC 2.1.1.6
   ATP [cytosol] + dopamine [cytosol] + H2O [cytosol] → ADP [cytosol] + dopamine [extracellular] + H+ [cytosol] + Pi [cytosol]
   Genes: SLC18A1 or SLC18A2
   Evidence: PMID 12827358, 15383652

27. Dopa Transport by Ent4
   dopamine [extracellular] + H+ [extracellular] ⇌ dopamine [cytosol] + H+ [cytosol]
   Genes: SLC29A4

28. Resistance-Nodulation-Cell Division (Rnd) Tcdb:2.A.60.1.14
   dopamine [cytosol] + glutathionyl-leukotriene C4 [extracellular] + HCO3- [extracellular] → dopamine [extracellular] + glutathionyl-leukotriene C4 [cytosol] + HCO3- [cytosol]
   Genes: SLCO1A2
   Evidence: PMID 14579113

29. HMR_4433
   glutathionyl-leukotriene C4 [cytosol] + HCO3- [cytosol] + histamine [extracellular] ⇌ glutathionyl-leukotriene C4 [extracellular] + HCO3- [extracellular] + histamine [cytosol]

30. HMR_6068
   glutathionyl-leukotriene C4 [cytosol] + HCO3- [cytosol] + lithocholate [extracellular] ⇌ glutathionyl-leukotriene C4 [extracellular] + HCO3- [extracellular] + lithocholate [cytosol]
   Genes: SLCO1A2

31. HMR_6071
   glutathionyl-leukotriene C4 [cytosol] + HCO3- [cytosol] + taurolithocholate [extracellular] ⇌ glutathionyl-leukotriene C4 [extracellular] + HCO3- [extracellular] + taurolithocholate [cytosol]
   Genes: SLCO1A2

32. HMR_6074
   glutathionyl-leukotriene C4 [cytosol] + glycolithocholate [extracellular] + HCO3- [cytosol] ⇌ glutathionyl-leukotriene C4 [extracellular] + glycolithocholate [cytosol] + HCO3- [extracellular]
   Genes: SLCO1A2

33. HMR_6077
   glutathionyl-leukotriene C4 [cytosol] + HCO3- [cytosol] + ursodeoxycholate [extracellular] ⇌ glutathionyl-leukotriene C4 [extracellular] + HCO3- [extracellular] + ursodeoxycholate [cytosol]
   Genes: SLCO1A2

34. HMR_6080
   glutathionyl-leukotriene C4 [cytosol] + HCO3- [cytosol] + tauroursodeoxycholate [extracellular] ⇌ glutathionyl-leukotriene C4 [extracellular] + HCO3- [extracellular] + tauroursodeoxycholate [cytosol]
   Genes: SLCO1A2

35. HMR_6083
   glutathionyl-leukotriene C4 [cytosol] + glycoursodeoxycholate [extracellular] + HCO3- [cytosol] ⇌ glutathionyl-leukotriene C4 [extracellular] + glycoursodeoxycholate [cytosol] + HCO3- [extracellular]
   Genes: SLCO1A2

36. HMR_6086
   glutathionyl-leukotriene C4 [cytosol] + HCO3- [cytosol] + sulfoglycolithocholate [extracellular] ⇌ glutathionyl-leukotriene C4 [extracellular] + HCO3- [extracellular] + sulfoglycolithocholate [cytosol]
   Genes: SLCO1A2

37. HMR_6089
   glutathionyl-leukotriene C4 [cytosol] + HCO3- [cytosol] + sulfotaurolithocholate [extracellular] ⇌ glutathionyl-leukotriene C4 [extracellular] + HCO3- [extracellular] + sulfotaurolithocholate [cytosol]
   Genes: SLCO1A2

38. HMR_6092
   glutathionyl-leukotriene C4 [cytosol] + HCO3- [cytosol] + sulfochenodeoxycholate [extracellular] ⇌ glutathionyl-leukotriene C4 [extracellular] + HCO3- [extracellular] + sulfochenodeoxycholate [cytosol]
   Genes: SLCO1A2

39. HMR_6108
   bilirubin [extracellular] + glutathionyl-leukotriene C4 [cytosol] + HCO3- [cytosol] ⇌ bilirubin [cytosol] + glutathionyl-leukotriene C4 [extracellular] + HCO3- [extracellular]
   Genes: SLCO1A2

40. HMR_6095
   bilirubin [extracellular] + GSH [cytosol] + HCO3- [cytosol] ⇌ bilirubin [cytosol] + GSH [extracellular] + HCO3- [extracellular]
   Genes: SLCO1A2

41. HMR_6109
   bilirubin [extracellular] + HCO3- [cytosol] + S-glutathionyl-2-4-dinitrobenzene [cytosol] ⇌ bilirubin [cytosol] + HCO3- [extracellular] + S-glutathionyl-2-4-dinitrobenzene [extracellular]
   Genes: SLCO1A2

42. HMR_6110
   bilirubin [extracellular] + HCO3- [cytosol] + S-glutathionyl-ethacrynic acid [cytosol] ⇌ bilirubin [cytosol] + HCO3- [extracellular] + S-glutathionyl-ethacrynic acid [extracellular]
   Genes: SLCO1A2

43. HMR_1899
   HCO3- [cytosol] + noradrenaline [extracellular] + S-glutathionyl-2-4-dinitrobenzene [cytosol] ⇌ HCO3- [extracellular] + noradrenaline [cytosol] + S-glutathionyl-2-4-dinitrobenzene [extracellular]
   Genes: SLC7A9 or SLCO1A2 or SLCO1B3

44. HMR_1900
   HCO3- [cytosol] + noradrenaline [extracellular] + S-glutathionyl-ethacrynic acid [cytosol] ⇌ HCO3- [extracellular] + noradrenaline [cytosol] + S-glutathionyl-ethacrynic acid [extracellular]
   Genes: SLC7A9 or SLCO1A2 or SLCO1B3

45. HMR_1902
   HCO3- [cytosol] + serotonin [extracellular] + S-glutathionyl-2-4-dinitrobenzene [cytosol] ⇌ HCO3- [extracellular] + serotonin [cytosol] + S-glutathionyl-2-4-dinitrobenzene [extracellular]
   Genes: SLC7A9 or SLCO1A2 or SLCO1B3

46. HMR_1903
   HCO3- [cytosol] + serotonin [extracellular] + S-glutathionyl-ethacrynic acid [cytosol] ⇌ HCO3- [extracellular] + serotonin [cytosol] + S-glutathionyl-ethacrynic acid [extracellular]
   Genes: SLC7A9 or SLCO1A2 or SLCO1B3

47. HMR_4434
   HCO3- [cytosol] + histamine [extracellular] + S-glutathionyl-2-4-dinitrobenzene [cytosol] ⇌ HCO3- [extracellular] + histamine [cytosol] + S-glutathionyl-2-4-dinitrobenzene [extracellular]

48. HMR_4435
   HCO3- [cytosol] + histamine [extracellular] + S-glutathionyl-ethacrynic acid [cytosol] ⇌ HCO3- [extracellular] + histamine [cytosol] + S-glutathionyl-ethacrynic acid [extracellular]

49. HMR_4436
   GSH [cytosol] + HCO3- [cytosol] + histamine [extracellular] ⇌ GSH [extracellular] + HCO3- [extracellular] + histamine [cytosol]

50. HMR_6060
   GSH [cytosol] + HCO3- [cytosol] + lithocholate [extracellular] ⇌ GSH [extracellular] + HCO3- [extracellular] + lithocholate [cytosol]
   Genes: SLCO1A2

51. HMR_6061
   GSH [cytosol] + HCO3- [cytosol] + taurolithocholate [extracellular] ⇌ GSH [extracellular] + HCO3- [extracellular] + taurolithocholate [cytosol]
   Genes: SLCO1A2

52. HMR_6062
   glycolithocholate [extracellular] + GSH [cytosol] + HCO3- [cytosol] ⇌ glycolithocholate [cytosol] + GSH [extracellular] + HCO3- [extracellular]
   Genes: SLCO1A2

53. HMR_6075
   glycolithocholate [extracellular] + HCO3- [cytosol] + S-glutathionyl-2-4-dinitrobenzene [cytosol] ⇌ glycolithocholate [cytosol] + HCO3- [extracellular] + S-glutathionyl-2-4-dinitrobenzene [extracellular]
   Genes: SLCO1A2

54. HMR_6076
   glycolithocholate [extracellular] + HCO3- [cytosol] + S-glutathionyl-ethacrynic acid [cytosol] ⇌ glycolithocholate [cytosol] + HCO3- [extracellular] + S-glutathionyl-ethacrynic acid [extracellular]
   Genes: SLCO1A2

55. HMR_6063
   GSH [cytosol] + HCO3- [cytosol] + ursodeoxycholate [extracellular] ⇌ GSH [extracellular] + HCO3- [extracellular] + ursodeoxycholate [cytosol]
   Genes: SLCO1A2

56. HMR_6064
   GSH [cytosol] + HCO3- [cytosol] + tauroursodeoxycholate [extracellular] ⇌ GSH [extracellular] + HCO3- [extracellular] + tauroursodeoxycholate [cytosol]
   Genes: SLCO1A2

57. HMR_6065
   glycoursodeoxycholate [extracellular] + GSH [cytosol] + HCO3- [cytosol] ⇌ glycoursodeoxycholate [cytosol] + GSH [extracellular] + HCO3- [extracellular]
   Genes: SLCO1A2

58. HMR_6084
   glycoursodeoxycholate [extracellular] + HCO3- [cytosol] + S-glutathionyl-2-4-dinitrobenzene [cytosol] ⇌ glycoursodeoxycholate [cytosol] + HCO3- [extracellular] + S-glutathionyl-2-4-dinitrobenzene [extracellular]
   Genes: SLCO1A2

59. HMR_6085
   glycoursodeoxycholate [extracellular] + HCO3- [cytosol] + S-glutathionyl-ethacrynic acid [cytosol] ⇌ glycoursodeoxycholate [cytosol] + HCO3- [extracellular] + S-glutathionyl-ethacrynic acid [extracellular]
   Genes: SLCO1A2

60. HMR_6066
   GSH [cytosol] + HCO3- [cytosol] + sulfoglycolithocholate [extracellular] ⇌ GSH [extracellular] + HCO3- [extracellular] + sulfoglycolithocholate [cytosol]
   Genes: SLCO1A2

61. HMR_6067
   GSH [cytosol] + HCO3- [cytosol] + sulfotaurolithocholate [extracellular] ⇌ GSH [extracellular] + HCO3- [extracellular] + sulfotaurolithocholate [cytosol]
   Genes: SLCO1A2

62. HMR_6097
   GSH [cytosol] + HCO3- [cytosol] + thyroxine [extracellular] ⇌ GSH [extracellular] + HCO3- [extracellular] + thyroxine [cytosol]
   Genes: SLCO1A2

63. HMR_6099
   GSH [cytosol] + HCO3- [cytosol] + triiodothyronine [extracellular] ⇌ GSH [extracellular] + HCO3- [extracellular] + triiodothyronine [cytosol]
   Genes: SLCO1A2

64. HMR_6100
   GSH [cytosol] + HCO3- [cytosol] + reverse triiodthyronine [extracellular] ⇌ GSH [extracellular] + HCO3- [extracellular] + reverse triiodthyronine [cytosol]
   Genes: SLCO1A2

65. HMR_6102
   GSH [cytosol] + HCO3- [cytosol] + prostaglandin E2 [extracellular] ⇌ GSH [extracellular] + HCO3- [extracellular] + prostaglandin E2 [cytosol]
   Genes: SLCO1A2

66. HMR_6103
   GSH [cytosol] + HCO3- [cytosol] + leukotriene C4 [extracellular] ⇌ GSH [extracellular] + HCO3- [extracellular] + leukotriene C4 [cytosol]
   Genes: SLCO1B1

67. HMR_6104
   bilirubin-bisglucuronoside [extracellular] + GSH [cytosol] + HCO3- [cytosol] ⇌ bilirubin-bisglucuronoside [cytosol] + GSH [extracellular] + HCO3- [extracellular]
   Genes: SLCO1B1

68. HMR_6136
   bilirubin-bisglucuronoside [extracellular] + glutathionyl-leukotriene C4 [cytosol] + HCO3- [cytosol] ⇌ bilirubin-bisglucuronoside [cytosol] + glutathionyl-leukotriene C4 [extracellular] + HCO3- [extracellular]
   Genes: SLCO1B1

69. HMR_6137
   bilirubin-bisglucuronoside [extracellular] + HCO3- [cytosol] + S-glutathionyl-2-4-dinitrobenzene [cytosol] ⇌ bilirubin-bisglucuronoside [cytosol] + HCO3- [extracellular] + S-glutathionyl-2-4-dinitrobenzene [extracellular]
   Genes: SLCO1B1

70. HMR_6138
   bilirubin-bisglucuronoside [extracellular] + HCO3- [cytosol] + S-glutathionyl-ethacrynic acid [cytosol] ⇌ bilirubin-bisglucuronoside [cytosol] + HCO3- [extracellular] + S-glutathionyl-ethacrynic acid [extracellular]
   Genes: SLCO1B1

71. HMR_6250
   bilirubin-bisglucuronoside [cytosol] ⇌ bilirubin-bisglucuronoside [extracellular]

72. HMR_8631
   bilirubin-bisglucuronoside [extracellular] + HCO3- [cytosol] → bilirubin-bisglucuronoside [cytosol] + HCO3- [extracellular]
   Genes: SLCO1B1

73. Bilirubin Beta-Diglucuronide Transport Mdr
   ATP [cytosol] + bilirubin-bisglucuronoside [cytosol] + H2O [cytosol] → ADP [cytosol] + bilirubin-bisglucuronoside [extracellular] + H+ [cytosol] + Pi [cytosol]
   Genes: ABCC2 or ABCC1 or ABCC3 or ABCC1

74. Organic Anion Transporter 5 Utilized Transport
   bilirubin-bisglucuronoside [extracellular] ⇌ bilirubin-bisglucuronoside [cytosol]
   Genes: SLC22A10
   Evidence: PMID 11023036, 12739169, 12856180, 12883891, 1554704, 18021224, 4553030, 793184, 8725559, 8781017

75. HMR_6069
   HCO3- [cytosol] + lithocholate [extracellular] + S-glutathionyl-2-4-dinitrobenzene [cytosol] ⇌ HCO3- [extracellular] + lithocholate [cytosol] + S-glutathionyl-2-4-dinitrobenzene [extracellular]
   Genes: SLCO1A2

76. HMR_6070
   HCO3- [cytosol] + lithocholate [extracellular] + S-glutathionyl-ethacrynic acid [cytosol] ⇌ HCO3- [extracellular] + lithocholate [cytosol] + S-glutathionyl-ethacrynic acid [extracellular]
   Genes: SLCO1A2

77. HMR_6072
   HCO3- [cytosol] + S-glutathionyl-2-4-dinitrobenzene [cytosol] + taurolithocholate [extracellular] ⇌ HCO3- [extracellular] + S-glutathionyl-2-4-dinitrobenzene [extracellular] + taurolithocholate [cytosol]
   Genes: SLCO1A2

78. HMR_6073
   HCO3- [cytosol] + S-glutathionyl-ethacrynic acid [cytosol] + taurolithocholate [extracellular] ⇌ HCO3- [extracellular] + S-glutathionyl-ethacrynic acid [extracellular] + taurolithocholate [cytosol]
   Genes: SLCO1A2

79. HMR_6078
   HCO3- [cytosol] + S-glutathionyl-2-4-dinitrobenzene [cytosol] + ursodeoxycholate [extracellular] ⇌ HCO3- [extracellular] + S-glutathionyl-2-4-dinitrobenzene [extracellular] + ursodeoxycholate [cytosol]
   Genes: SLCO1A2

80. HMR_6079
   HCO3- [cytosol] + S-glutathionyl-ethacrynic acid [cytosol] + ursodeoxycholate [extracellular] ⇌ HCO3- [extracellular] + S-glutathionyl-ethacrynic acid [extracellular] + ursodeoxycholate [cytosol]
   Genes: SLCO1A2

81. HMR_6081
   HCO3- [cytosol] + S-glutathionyl-2-4-dinitrobenzene [cytosol] + tauroursodeoxycholate [extracellular] ⇌ HCO3- [extracellular] + S-glutathionyl-2-4-dinitrobenzene [extracellular] + tauroursodeoxycholate [cytosol]
   Genes: SLCO1A2

82. HMR_6082
   HCO3- [cytosol] + S-glutathionyl-ethacrynic acid [cytosol] + tauroursodeoxycholate [extracellular] ⇌ HCO3- [extracellular] + S-glutathionyl-ethacrynic acid [extracellular] + tauroursodeoxycholate [cytosol]
   Genes: SLCO1A2

83. HMR_6087
   HCO3- [cytosol] + S-glutathionyl-2-4-dinitrobenzene [cytosol] + sulfoglycolithocholate [extracellular] ⇌ HCO3- [extracellular] + S-glutathionyl-2-4-dinitrobenzene [extracellular] + sulfoglycolithocholate [cytosol]
   Genes: SLCO1A2

84. HMR_6088
   HCO3- [cytosol] + S-glutathionyl-ethacrynic acid [cytosol] + sulfoglycolithocholate [extracellular] ⇌ HCO3- [extracellular] + S-glutathionyl-ethacrynic acid [extracellular] + sulfoglycolithocholate [cytosol]
   Genes: SLCO1A2

85. HMR_6090
   HCO3- [cytosol] + S-glutathionyl-2-4-dinitrobenzene [cytosol] + sulfotaurolithocholate [extracellular] ⇌ HCO3- [extracellular] + S-glutathionyl-2-4-dinitrobenzene [extracellular] + sulfotaurolithocholate [cytosol]
   Genes: SLCO1A2

86. HMR_6091
   HCO3- [cytosol] + S-glutathionyl-ethacrynic acid [cytosol] + sulfotaurolithocholate [extracellular] ⇌ HCO3- [extracellular] + S-glutathionyl-ethacrynic acid [extracellular] + sulfotaurolithocholate [cytosol]
   Genes: SLCO1A2

87. HMR_6093
   HCO3- [cytosol] + S-glutathionyl-2-4-dinitrobenzene [cytosol] + sulfochenodeoxycholate [extracellular] ⇌ HCO3- [extracellular] + S-glutathionyl-2-4-dinitrobenzene [extracellular] + sulfochenodeoxycholate [cytosol]
   Genes: SLCO1A2

88. HMR_6094
   HCO3- [cytosol] + S-glutathionyl-ethacrynic acid [cytosol] + sulfochenodeoxycholate [extracellular] ⇌ HCO3- [extracellular] + S-glutathionyl-ethacrynic acid [extracellular] + sulfochenodeoxycholate [cytosol]
   Genes: SLCO1A2

89. HMR_6105
   GSH [cytosol] + HCO3- [cytosol] + thromboxane B2 [extracellular] ⇌ GSH [extracellular] + HCO3- [extracellular] + thromboxane B2 [cytosol]
   Genes: SLCO1B1

90. HMR_6106
   GSH [cytosol] + HCO3- [cytosol] + leukotriene E4 [extracellular] ⇌ GSH [extracellular] + HCO3- [extracellular] + leukotriene E4 [cytosol]
   Genes: SLCO1B1

91. HMR_6107
   bilirubin-monoglucuronoside [extracellular] + GSH [cytosol] + HCO3- [cytosol] ⇌ bilirubin-monoglucuronoside [cytosol] + GSH [extracellular] + HCO3- [extracellular]
   Genes: SLCO1B1

92. HMR_6160
   bilirubin-monoglucuronoside [extracellular] + glutathionyl-leukotriene C4 [cytosol] + HCO3- [cytosol] ⇌ bilirubin-monoglucuronoside [cytosol] + glutathionyl-leukotriene C4 [extracellular] + HCO3- [extracellular]
   Genes: SLCO1B1

93. HMR_6161
   bilirubin-monoglucuronoside [extracellular] + HCO3- [cytosol] + S-glutathionyl-2-4-dinitrobenzene [cytosol] ⇌ bilirubin-monoglucuronoside [cytosol] + HCO3- [extracellular] + S-glutathionyl-2-4-dinitrobenzene [extracellular]
   Genes: SLCO1B1

94. HMR_6162
   bilirubin-monoglucuronoside [extracellular] + HCO3- [cytosol] + S-glutathionyl-ethacrynic acid [cytosol] ⇌ bilirubin-monoglucuronoside [cytosol] + HCO3- [extracellular] + S-glutathionyl-ethacrynic acid [extracellular]
   Genes: SLCO1B1

95. HMR_6258
   bilirubin-monoglucuronoside [cytosol] ⇌ bilirubin-monoglucuronoside [extracellular]

96. HMR_8632
   bilirubin-monoglucuronoside [extracellular] + HCO3- [cytosol] → bilirubin-monoglucuronoside [cytosol] + HCO3- [extracellular]
   Genes: SLCO1B3 or SLCO1B1

97. HMR_8633
   ATP [cytosol] + bilirubin-monoglucuronoside [cytosol] + H2O [cytosol] → ADP [cytosol] + bilirubin-monoglucuronoside [extracellular] + Pi [cytosol]
   Genes: ABCC1

98. Organic Anion Transporter 5 Utilized Transport
   bilirubin-monoglucuronoside [extracellular] ⇌ bilirubin-monoglucuronoside [cytosol]
   Genes: SLC22A10
   Evidence: PMID 11023036, 12739169, 12856180, 12883891, 1554704, 18021224, 4553030, 793184, 8725559, 8781017

99. Bilirubin Monoglucuronide Transport Mdr
   ATP [cytosol] + bilirubin-monoglucuronoside [cytosol] + H2O [cytosol] → ADP [cytosol] + bilirubin-monoglucuronoside [extracellular] + H+ [cytosol] + Pi [cytosol]
   Genes: ABCC1 or ABCC1

100. HMR_6111
   glutathionyl-leukotriene C4 [cytosol] + HCO3- [cytosol] + thyroxine [extracellular] ⇌ glutathionyl-leukotriene C4 [extracellular] + HCO3- [extracellular] + thyroxine [cytosol]
   Genes: SLCO1A2

101. HMR_6114
   glutathionyl-leukotriene C4 [cytosol] + HCO3- [cytosol] + triiodothyronine [extracellular] ⇌ glutathionyl-leukotriene C4 [extracellular] + HCO3- [extracellular] + triiodothyronine [cytosol]
   Genes: SLCO1A2

102. HMR_6117
   glutathionyl-leukotriene C4 [cytosol] + HCO3- [cytosol] + reverse triiodthyronine [extracellular] ⇌ glutathionyl-leukotriene C4 [extracellular] + HCO3- [extracellular] + reverse triiodthyronine [cytosol]
   Genes: SLCO1A2

103. HMR_6120
   glutathionyl-leukotriene C4 [cytosol] + HCO3- [cytosol] + prostaglandin E2 [extracellular] ⇌ glutathionyl-leukotriene C4 [extracellular] + HCO3- [extracellular] + prostaglandin E2 [cytosol]
   Genes: SLCO1A2

104. HMR_6123
   arachidonate [extracellular] + glutathionyl-leukotriene C4 [cytosol] + HCO3- [cytosol] ⇌ arachidonate [cytosol] + glutathionyl-leukotriene C4 [extracellular] + HCO3- [extracellular]
   Genes: SLCO1B1

105. HMR_0411
   arachidonate [cytosol] + ATP [cytosol] + H2O [cytosol] → ADP [cytosol] + arachidonate [extracellular] + Pi [cytosol]
   Genes: ABCA1

106. HMR 0016
   0.0001 (10Z)-heptadecenoic acid + 0.0023 (11Z,14Z)-eicosadienoic acid + 0.0003 (11Z,14Z,17Z)-eicosatrienoic acid + 0.0002 (13Z)-eicosenoic acid + 0.003 (13Z)-octadecenoic acid + 0.0001 (13Z,16Z)-docosadienoic acid + 0.0001 (4Z,7Z,10Z,13Z,16Z)-DPA + 0.0001 (6Z,9Z)-octadecadienoic acid + 0.0001 (6Z,9Z,12Z,15Z,18Z)-TPA + 0.0001 (6Z,9Z,12Z,15Z,18Z,21Z)-THA + 0.0001 (7Z)-octadecenoic acid + 0.0004 (7Z)-tetradecenoic acid + 0.0023 (9E)-tetradecenoic acid + 0.0001 (9Z,12Z,15Z,18Z)-TTA + 0.0001 (9Z,12Z,15Z,18Z,21Z)-TPA + 0.0001 10,13,16,19-docosatetraenoic acid + 0.0001 10,13,16-docosatriynoic acid + 0.0001 12,15,18,21-tetracosatetraenoic acid + 0.0001 13,16,19-docosatrienoic acid + 0.0045 7-palmitoleic acid + 0.0002 8,11-eicosadienoic acid + 0.001 9-eicosenoic acid + 0.0037 9-heptadecylenic acid + 0.0008 adrenic acid + 0.0051 arachidonate + 0.0002 behenic acid + 0.0001 cerotic acid + 0.0001 cis-cetoleic acid + 0.0002 cis-erucic acid + 0.0046 cis-gondoic acid + 0.0204 cis-vaccenic acid + 0.0012 DHA + 0.0021 dihomo-gamma-linolenate + 0.0009 DPA + 0.0009 eicosanoate + 0.0001 elaidate + 0.0009 EPA + 0.0005 gamma-linolenate + 0.0001 henicosanoic acid + 0.0061 lauric acid + 0.0001 lignocerate + 0.1573 linoleate + 0.0073 linolenate + 0.0001 margaric acid + 0.0001 mead acid + 0.035 myristic acid + 0.0001 nervonic acid + 0.0001 nonadecylic acid + 0.383 oleate + 0.0004 omega-3-arachidonic acid + 0.2478 palmitate + 0.0395 palmitolate + 0.0039 pentadecylic acid + 0.0001 physeteric acid + 0.0613 stearate + 0.0001 stearidonic acid + 0.0001 tricosanoic acid + 0.0001 tridecylic acid + 0.0001 ximenic acid → NEFA blood pool out  (extracellular)

107. HMR_0408
   arachidonate [extracellular] → arachidonate [cytosol]
   Genes: SLC27A6 or FABP3 or SLC27A1 or CD36 or SLC27A3 or FABP2 or FABP1 or FABP7 or FABP5 or SLC27A4 or FABP6 or FABP4 or FABP12 or FABP9

108. HMR_6124
   arachidonate [extracellular] + HCO3- [cytosol] + S-glutathionyl-2-4-dinitrobenzene [cytosol] ⇌ arachidonate [cytosol] + HCO3- [extracellular] + S-glutathionyl-2-4-dinitrobenzene [extracellular]
   Genes: SLCO1B1

109. HMR_6125
   arachidonate [extracellular] + HCO3- [cytosol] + S-glutathionyl-ethacrynic acid [cytosol] ⇌ arachidonate [cytosol] + HCO3- [extracellular] + S-glutathionyl-ethacrynic acid [extracellular]
   Genes: SLCO1B1

110. HMR_6218
   arachidonate [extracellular] + GSH [cytosol] + HCO3- [cytosol] ⇌ arachidonate [cytosol] + GSH [extracellular] + HCO3- [extracellular]
   Genes: SLCO2A1

111. Fatty Acid Electroneutral Transport, EC 4.2.1.74
   arachidonate [cytosol] + Na+ [cytosol] ⇌ arachidonate [extracellular] + Na+ [extracellular]
   Genes: SLC27A5
   Evidence: PMID 10479480, 12856180, 15522816

112. HMR_8943, EC 6.2.1.-
   arachidonate [extracellular] + Na+ [extracellular] → arachidonate [cytosol] + Na+ [cytosol]
   Genes: SLC27A6 or SLC27A1 or SLC27A3 or SLC27A4

113. ATP-Binding Cassette (ABC) Tcdb:3.A.1.211.1, EC 1.3.3.6
   arachidonate [cytosol] + ATP [cytosol] + H2O [cytosol] → ADP [cytosol] + arachidonate [extracellular] + H+ [cytosol] + Pi [cytosol]
   Genes: ABCA1
   Evidence: PMID 16858612

114. Arachidonate (N-C18:1) Transport by FATP
   arachidonate [extracellular] + ATP [cytosol] + CoA [cytosol] → AMP [cytosol] + arachidonyl-CoA [cytosol] + PPi [cytosol]
   Genes: SLC27A1 or SLC27A4

115. HMR_6214
   GSH [cytosol] + HCO3- [cytosol] + noradrenaline [extracellular] ⇌ GSH [extracellular] + HCO3- [extracellular] + noradrenaline [cytosol]
   Genes: SLCO1A2

116. HMR_6215
   GSH [cytosol] + HCO3- [cytosol] + serotonin [extracellular] ⇌ GSH [extracellular] + HCO3- [extracellular] + serotonin [cytosol]
   Genes: SLCO1A2

117. HMR_6219
   GSH [cytosol] + HCO3- [cytosol] + LTD4 [extracellular] ⇌ GSH [extracellular] + HCO3- [extracellular] + LTD4 [cytosol]
   Genes: SLCO2A1

118. HMR_6220
   20-hydroxy-arachidonate [cytosol] + GSH [extracellular] + HCO3- [extracellular] ⇌ 20-hydroxy-arachidonate [extracellular] + GSH [cytosol] + HCO3- [cytosol]
   Genes: SLCO2A1

119. HMR_6142
   20-hydroxy-arachidonate [cytosol] + glutathionyl-leukotriene C4 [extracellular] + HCO3- [extracellular] ⇌ 20-hydroxy-arachidonate [extracellular] + glutathionyl-leukotriene C4 [cytosol] + HCO3- [cytosol]
   Genes: SLCO1B1

120. HMR_6143
   20-hydroxy-arachidonate [cytosol] + HCO3- [extracellular] + S-glutathionyl-2-4-dinitrobenzene [extracellular] ⇌ 20-hydroxy-arachidonate [extracellular] + HCO3- [cytosol] + S-glutathionyl-2-4-dinitrobenzene [cytosol]
   Genes: SLCO1B1

121. HMR_6144
   20-hydroxy-arachidonate [cytosol] + HCO3- [extracellular] + S-glutathionyl-ethacrynic acid [extracellular] ⇌ 20-hydroxy-arachidonate [extracellular] + HCO3- [cytosol] + S-glutathionyl-ethacrynic acid [cytosol]
   Genes: SLCO1B1

122. HMR_6252
   20-hydroxy-arachidonate [cytosol] ⇌ 20-hydroxy-arachidonate [extracellular]

123. HMR_1914
   HCO3- [cytosol] + sulfate [extracellular] → HCO3- [extracellular] + sulfate [cytosol]
   Genes: SLC26A1

124. HMR_6112
   HCO3- [cytosol] + S-glutathionyl-2-4-dinitrobenzene [cytosol] + thyroxine [extracellular] ⇌ HCO3- [extracellular] + S-glutathionyl-2-4-dinitrobenzene [extracellular] + thyroxine [cytosol]
   Genes: SLCO1A2

125. HMR_6113
   HCO3- [cytosol] + S-glutathionyl-ethacrynic acid [cytosol] + thyroxine [extracellular] ⇌ HCO3- [extracellular] + S-glutathionyl-ethacrynic acid [extracellular] + thyroxine [cytosol]
   Genes: SLCO1A2

126. HMR_6115
   HCO3- [cytosol] + S-glutathionyl-2-4-dinitrobenzene [cytosol] + triiodothyronine [extracellular] ⇌ HCO3- [extracellular] + S-glutathionyl-2-4-dinitrobenzene [extracellular] + triiodothyronine [cytosol]
   Genes: SLCO1A2

127. HMR_6116
   HCO3- [cytosol] + S-glutathionyl-ethacrynic acid [cytosol] + triiodothyronine [extracellular] ⇌ HCO3- [extracellular] + S-glutathionyl-ethacrynic acid [extracellular] + triiodothyronine [cytosol]
   Genes: SLCO1A2

128. HMR_6118
   HCO3- [cytosol] + reverse triiodthyronine [extracellular] + S-glutathionyl-2-4-dinitrobenzene [cytosol] ⇌ HCO3- [extracellular] + reverse triiodthyronine [cytosol] + S-glutathionyl-2-4-dinitrobenzene [extracellular]
   Genes: SLCO1A2

129. HMR_6119
   HCO3- [cytosol] + reverse triiodthyronine [extracellular] + S-glutathionyl-ethacrynic acid [cytosol] ⇌ HCO3- [extracellular] + reverse triiodthyronine [cytosol] + S-glutathionyl-ethacrynic acid [extracellular]
   Genes: SLCO1A2

130. HMR_6121
   HCO3- [cytosol] + prostaglandin E2 [extracellular] + S-glutathionyl-2-4-dinitrobenzene [cytosol] ⇌ HCO3- [extracellular] + prostaglandin E2 [cytosol] + S-glutathionyl-2-4-dinitrobenzene [extracellular]
   Genes: SLCO1A2

131. HMR_6122
   HCO3- [cytosol] + prostaglandin E2 [extracellular] + S-glutathionyl-ethacrynic acid [cytosol] ⇌ HCO3- [extracellular] + prostaglandin E2 [cytosol] + S-glutathionyl-ethacrynic acid [extracellular]
   Genes: SLCO1A2

132. HMR_6126
   glutathionyl-leukotriene C4 [cytosol] + HCO3- [cytosol] + leukotriene C4 [extracellular] ⇌ glutathionyl-leukotriene C4 [extracellular] + HCO3- [extracellular] + leukotriene C4 [cytosol]
   Genes: SLCO1B1

133. HMR_6130
   estrone 3-sulfate [extracellular] + glutathionyl-leukotriene C4 [cytosol] + HCO3- [cytosol] ⇌ estrone 3-sulfate [cytosol] + glutathionyl-leukotriene C4 [extracellular] + HCO3- [extracellular]
   Genes: SLCO1B1

134. HMR_6131
   estrone 3-sulfate [extracellular] + HCO3- [cytosol] + S-glutathionyl-2-4-dinitrobenzene [cytosol] ⇌ estrone 3-sulfate [cytosol] + HCO3- [extracellular] + S-glutathionyl-2-4-dinitrobenzene [extracellular]
   Genes: SLCO1B1

135. HMR_6132
   estrone 3-sulfate [extracellular] + HCO3- [cytosol] + S-glutathionyl-ethacrynic acid [cytosol] ⇌ estrone 3-sulfate [cytosol] + HCO3- [extracellular] + S-glutathionyl-ethacrynic acid [extracellular]
   Genes: SLCO1B1

136. Estrone-Sulphate Transport by ABCa11
   ATP [cytosol] + estrone 3-sulfate [cytosol] + H2O [cytosol] → ADP [cytosol] + estrone 3-sulfate [extracellular] + H+ [cytosol] + Pi [cytosol]
   Genes: ABCC11

137. HMR_6129
   estrone 3-sulfate [extracellular] + HCO3- [cytosol] → estrone 3-sulfate [cytosol] + HCO3- [extracellular]
   Genes: SLCO1A2 or SLCO4A1 or SLCO1B3 or SLCO1B1 or SLCO2B1 or SLCO1C1 or SLCO3A1

138. HMR_6127
   HCO3- [cytosol] + leukotriene C4 [extracellular] + S-glutathionyl-2-4-dinitrobenzene [cytosol] ⇌ HCO3- [extracellular] + leukotriene C4 [cytosol] + S-glutathionyl-2-4-dinitrobenzene [extracellular]
   Genes: SLCO1B1

139. HMR_6128
   HCO3- [cytosol] + leukotriene C4 [extracellular] + S-glutathionyl-ethacrynic acid [cytosol] ⇌ HCO3- [extracellular] + leukotriene C4 [cytosol] + S-glutathionyl-ethacrynic acid [extracellular]
   Genes: SLCO1B1

140. HMR_6133
   dehydroepiandrosterone sulfate [extracellular] + glutathionyl-leukotriene C4 [cytosol] + HCO3- [cytosol] ⇌ dehydroepiandrosterone sulfate [cytosol] + glutathionyl-leukotriene C4 [extracellular] + HCO3- [extracellular]
   Genes: SLCO1B1

141. HMR_6134
   dehydroepiandrosterone sulfate [extracellular] + HCO3- [cytosol] + S-glutathionyl-2-4-dinitrobenzene [cytosol] ⇌ dehydroepiandrosterone sulfate [cytosol] + HCO3- [extracellular] + S-glutathionyl-2-4-dinitrobenzene [extracellular]
   Genes: SLCO1B1

142. HMR_6135
   dehydroepiandrosterone sulfate [extracellular] + HCO3- [cytosol] + S-glutathionyl-ethacrynic acid [cytosol] ⇌ dehydroepiandrosterone sulfate [cytosol] + HCO3- [extracellular] + S-glutathionyl-ethacrynic acid [extracellular]
   Genes: SLCO1B1

143. HMR_7951
   dehydroepiandrosterone sulfate [cytosol] ⇌ dehydroepiandrosterone sulfate [endoplasmic reticulum]

144. Dheas Intracellular Transport
   dehydroepiandrosterone sulfate [endoplasmic reticulum] ⇌ dehydroepiandrosterone sulfate [cytosol]

145. Dhea Transport by ABCa11
   ATP [cytosol] + dehydroepiandrosterone sulfate [cytosol] + H2O [cytosol] → ADP [cytosol] + dehydroepiandrosterone sulfate [extracellular] + H+ [cytosol] + Pi [cytosol]
   Genes: ABCC11

146. HMR_6249
   dehydroepiandrosterone sulfate [extracellular] → dehydroepiandrosterone sulfate [cytosol]
   Genes: ABCC11 or SLCO2B1

147. HMR_8847
   dehydroepiandrosterone sulfate [extracellular] + HCO3- [cytosol] → dehydroepiandrosterone sulfate [cytosol] + HCO3- [extracellular]
   Genes: SLCO1A2 or SLCO1B3 or SLCO1B1 or SLCO2B1

148. HMR_6139
   glutathionyl-leukotriene C4 [cytosol] + HCO3- [cytosol] + LTD4 [extracellular] ⇌ glutathionyl-leukotriene C4 [extracellular] + HCO3- [extracellular] + LTD4 [cytosol]
   Genes: SLCO1B1

149. HMR_6145
   glutathionyl-leukotriene C4 [cytosol] + HCO3- [cytosol] + thromboxane B2 [extracellular] ⇌ glutathionyl-leukotriene C4 [extracellular] + HCO3- [extracellular] + thromboxane B2 [cytosol]
   Genes: SLCO1B1

150. HMR_6148
   glutathionyl-leukotriene C4 [cytosol] + HCO3- [cytosol] + leukotriene A4 [extracellular] ⇌ glutathionyl-leukotriene C4 [extracellular] + HCO3- [extracellular] + leukotriene A4 [cytosol]
   Genes: SLCO1B1

151. HMR_6151
   glutathionyl-leukotriene C4 [cytosol] + HCO3- [cytosol] + leukotriene B4 [extracellular] ⇌ glutathionyl-leukotriene C4 [extracellular] + HCO3- [extracellular] + leukotriene B4 [cytosol]
   Genes: SLCO1B1

152. HMR_6154
   glutathionyl-leukotriene C4 [cytosol] + HCO3- [cytosol] + leukotriene E4 [extracellular] ⇌ glutathionyl-leukotriene C4 [extracellular] + HCO3- [extracellular] + leukotriene E4 [cytosol]
   Genes: SLCO1B1

153. HMR_6157
   glutathionyl-leukotriene C4 [cytosol] + HCO3- [cytosol] + leukotriene F4 [extracellular] ⇌ glutathionyl-leukotriene C4 [extracellular] + HCO3- [extracellular] + leukotriene F4 [cytosol]
   Genes: SLCO1B1

154. HMR_6163
   glutathionyl-leukotriene C4 [cytosol] + HCO3- [cytosol] + prostaglandin A1 [extracellular] ⇌ glutathionyl-leukotriene C4 [extracellular] + HCO3- [extracellular] + prostaglandin A1 [cytosol]
   Genes: SLCO1B1

155. HMR_6166
   glutathionyl-leukotriene C4 [cytosol] + HCO3- [cytosol] + prostaglandin A2 [extracellular] ⇌ glutathionyl-leukotriene C4 [extracellular] + HCO3- [extracellular] + prostaglandin A2 [cytosol]
   Genes: SLCO1B1

156. HMR_6169
   glutathionyl-leukotriene C4 [cytosol] + HCO3- [cytosol] + prostaglandin B1 [extracellular] ⇌ glutathionyl-leukotriene C4 [extracellular] + HCO3- [extracellular] + prostaglandin B1 [cytosol]
   Genes: SLCO1B1

157. HMR_6172
   glutathionyl-leukotriene C4 [cytosol] + HCO3- [cytosol] + prostaglandin B2 [extracellular] ⇌ glutathionyl-leukotriene C4 [extracellular] + HCO3- [extracellular] + prostaglandin B2 [cytosol]
   Genes: SLCO1B1

158. HMR_6175
   glutathionyl-leukotriene C4 [cytosol] + HCO3- [cytosol] + prostaglandin C1 [extracellular] ⇌ glutathionyl-leukotriene C4 [extracellular] + HCO3- [extracellular] + prostaglandin C1 [cytosol]
   Genes: SLCO1B1

159. HMR_6178
   glutathionyl-leukotriene C4 [cytosol] + HCO3- [cytosol] + prostaglandin C2 [extracellular] ⇌ glutathionyl-leukotriene C4 [extracellular] + HCO3- [extracellular] + prostaglandin C2 [cytosol]
   Genes: SLCO1B1

160. HMR_6181
   glutathionyl-leukotriene C4 [cytosol] + HCO3- [cytosol] + prostaglandin D1 [extracellular] ⇌ glutathionyl-leukotriene C4 [extracellular] + HCO3- [extracellular] + prostaglandin D1 [cytosol]
   Genes: SLCO1B1

161. HMR_6184
   glutathionyl-leukotriene C4 [cytosol] + HCO3- [cytosol] + prostaglandin D2 [extracellular] ⇌ glutathionyl-leukotriene C4 [extracellular] + HCO3- [extracellular] + prostaglandin D2 [cytosol]
   Genes: SLCO1B1

162. HMR_6187
   glutathionyl-leukotriene C4 [cytosol] + HCO3- [cytosol] + prostaglandin D3 [extracellular] ⇌ glutathionyl-leukotriene C4 [extracellular] + HCO3- [extracellular] + prostaglandin D3 [cytosol]
   Genes: SLCO1B1

163. HMR_6190
   glutathionyl-leukotriene C4 [cytosol] + HCO3- [cytosol] + prostaglandin E1 [extracellular] ⇌ glutathionyl-leukotriene C4 [extracellular] + HCO3- [extracellular] + prostaglandin E1 [cytosol]
   Genes: SLCO1B1

164. HMR_6193
   glutathionyl-leukotriene C4 [cytosol] + HCO3- [cytosol] + prostaglandin E3 [extracellular] ⇌ glutathionyl-leukotriene C4 [extracellular] + HCO3- [extracellular] + prostaglandin E3 [cytosol]
   Genes: SLCO1B1